filtered-Reactions.tbl (DriesClose/Validation-PaRMMoSaHN): NAD phosphorylation and transhydrogenation
Organism: an organism or community that the file does not name
6 reactions and 1 gene.

reaction | equation | compartment | EC | gene rule | PMID
ATP:NAD+ 2'-phosphotransferase | ATP + NAD → H+ + ADP + NADP | cytosol | 2.7.1.23 | HFBJIN_08805 | -
NAD kinase (GTP) | NAD + GTP → H+ + NADP + GDP | cytosol | 2.7.1.23 | HFBJIN_08805 | -
NAD kinase (dATP) | NAD + dATP → H+ + NADP + dADP | cytosol | 2.7.1.23 | HFBJIN_08805 | -
NAD kinase (dGTP) | NAD + dGTP → H+ + NADP + dGDP | cytosol | 2.7.1.23 | HFBJIN_08805 | -
NAD kinase (dCTP) | NAD + dCTP → H+ + NADP + dCDP | cytosol | 2.7.1.23 | HFBJIN_08805 | -
NAD kinase (dTTP) | NAD + TTP → H+ + NADP + dTDP | cytosol | 2.7.1.23 | HFBJIN_08805 | -